One subsystem of Genome-scale model of Yarrowia lipolytica W29 (yhong075-sketch/iyali26_gem), a genome-scale metabolic model of Yarrowia lipolytica: 12 reactions and 17 genes.

reaction | equation | compartment | EC | gene rule | PMID
alkane oxidase (C10) | H+_p+1 + NADPH + oxygen + decane <-> H2O + NADP(+)_C21H28N7O17P3 + decanol | cytoplasm | - | COBRAProtein940 or YALI1_B18311g | -
long-chain alcohol dehydrogenase (C10) | H2O + 2 NAD + decanol <-> 2 H+_p+1 + 2 NADH + decanal | cytoplasm | 1.1.1.92, 1.1.1.1, 1.1.1.284 | YALI1_F13170g or YALI1_D33961g or COBRAProtein942 or YALI1_A16292g or YALI1_E19014g or YALI1_D02444g or COBRAProtein119 or COBRAProtein122 | -
alkane oxidase (C12) | H+_p+1 + NADPH + oxygen + dodecane <-> H2O + NADP(+)_C21H28N7O17P3 + dodecanol | cytoplasm | - | YALI1_B02833g or YALI1_B18311g | -
long-chain alcohol dehydrogenase (C12) | H2O + 2 NAD + dodecanol <-> 2 H+_p+1 + 2 NADH + dodecanal | cytoplasm | 1.1.1.92, 1.1.1.1, 1.1.1.284 | YALI1_F13170g or YALI1_D33961g or COBRAProtein942 or YALI1_A16292g or YALI1_E19014g or YALI1_D02444g or COBRAProtein119 or COBRAProtein122 | -
alkane oxidase (C16) | H+_p+1 + NADPH + oxygen + hexadecane <-> H2O + NADP(+)_C21H28N7O17P3 + hexadecanol | cytoplasm | - | YALI1_B02833g or YALI1_B18311g or YALI1_F02132g | -
long-chain alcohol dehydrogenase (C16) | NAD + hexadecanol <-> H+_p+1 + NADH + hexadecanal | cytoplasm | 1.1.1.92, 1.1.1.1, 1.1.1.284 | YALI1_F13170g or YALI1_D33961g or COBRAProtein942 or YALI1_A16292g or YALI1_E19014g or YALI1_D02444g or COBRAProtein119 or COBRAProtein122 | -
long-chain aldehyde dehydrogenase (C16) | H2O + NADP(+)_C21H28N7O17P3 + hexadecanal -> H+_p+1 + NADPH + palmitate | cytoplasm | 1.2.1.48, 1.1.1.1, 1.1.1.284 | (YALI1_B02194g and YALI1_E18480g and COBRAProtein947 and YALI1_F31215g) or YALI1_F13170g or YALI1_D33961g or COBRAProtein942 or YALI1_A16292g or YALI1_E19014g or YALI1_D02444g or COBRAProtein119 or COBRAProtein122 | -
long-chain alcohol oxidase (C16) | oxygen + hexadecanol -> hydrogen peroxide + hexadecanal | cytoplasm | 1.1.3.20, 1.1.3.13 | YALI1_B18572g | -
long-chain aldehyde dehydrogenase (C12) | H2O + NAD + dodecanal -> NADH + laurate | cytoplasm | 1.2.1.48, 1.1.1.1, 1.1.1.284 | (YALI1_B02194g and YALI1_E18480g and COBRAProtein947 and YALI1_F31215g) or YALI1_F13170g or YALI1_D33961g or COBRAProtein942 or YALI1_A16292g or YALI1_E19014g or YALI1_D02444g or COBRAProtein119 or COBRAProtein122 | -
long-chain alcohol oxidase (C12) | oxygen + dodecanol -> hydrogen peroxide + dodecanal | cytoplasm | 1.1.3.20, 1.1.3.13 | YALI1_B18572g | -
long-chain aldehyde dehydrogenase (C10) | H2O + NAD + decanal -> NADH + decanoate | cytoplasm | 1.2.1.48, 1.1.1.1, 1.1.1.284 | (YALI1_B02194g and YALI1_E18480g and COBRAProtein947 and YALI1_F31215g) or YALI1_F13170g or YALI1_D33961g or COBRAProtein942 or YALI1_A16292g or YALI1_E19014g or YALI1_D02444g or COBRAProtein119 or COBRAProtein122 | -
long-chain alcohol oxidase (C10) | oxygen + decanol -> hydrogen peroxide + decanal | cytoplasm | 1.1.3.20, 1.1.3.13 | YALI1_B18572g | -

Genes: COBRAProtein940, YALI1_B18311g, YALI1_F13170g, YALI1_D33961g, COBRAProtein942, YALI1_A16292g, YALI1_E19014g, YALI1_D02444g, COBRAProtein119, COBRAProtein122, YALI1_B02833g, YALI1_F02132g, YALI1_B18572g, YALI1_B02194g, YALI1_E18480g, COBRAProtein947, YALI1_F31215g

Subsystem: Alkane metabolism